Path2Models BMID000000142557: One carbon pool by folate
Organism: Chlamydia psittaci WC
14 reactions and 5 genes.
The model assigns no subsystems; reactions are grouped by the KEGG pathway of their KEGG reaction, so a group may be only a fragment of its pathway. Arrows are two-way because the pipeline did not curate directions.

- (6R)-5,10-methylenetetrahydrofolate + H2O + glycine <-> L-serine + (6S)-5,6,7,8-tetrahydrofolate in the intracellular. 5,10-Methylenetetrahydrofolate:glycine hydroxymethyltransferase (EC 2.1.2.1), encoded by B603_0253. KEGG R00945.
- H(+) + NADH(2-) + dihydrofolate(2-) <-> (6S)-5,6,7,8-tetrahydrofolate + NAD(+) in the intracellular. 5,6,7,8-tetrahydrofolate:NAD+ oxidoreductase (EC 1.5.1.3), encoded by B603_1076. KEGG R00936.
- H(+) + NADH(2-) + folate <-> dihydrofolate(2-) + NAD(+) in the intracellular. dihydrofolate:NAD+ oxidoreductase (EC 1.5.1.3), encoded by B603_1076. KEGG R02235.
- H(+) + dihydrofolate(2-) + NADPH <-> NADP(+) + (6S)-5,6,7,8-tetrahydrofolate in the intracellular. 5,6,7,8-tetrahydrofolate:NADP+ oxidoreductase (EC 1.5.1.3), encoded by B603_1076. KEGG R00939.
- H(+) + NADPH + folate <-> dihydrofolate(2-) + NADP(+) in the intracellular. dihydrofolate:NADP+ oxidoreductase (EC 1.5.1.3), encoded by B603_1076. KEGG R02236.
- (6R)-5,10-methylenetetrahydrofolate + NADP(+) <-> (6R)-5,10-methenyltetrahydrofolate + NADPH in the intracellular. 5,10-methylenetetrahydrofolate:NADP+ oxidoreductase (EC 1.5.1.5), encoded by B603_0498. KEGG R01220.
- H2O + (6R)-5,10-methenyltetrahydrofolate <-> H(+) + 10-formyltetrahydrofolate(2-) in the intracellular. 5,10-Methenyltetrahydrofolate 5-hydrolase (decyclizing) (EC 3.5.4.9, 6.3.4.3), encoded by B603_0498. KEGG R01655.
- (6S)-5,6,7,8-tetrahydrofolate + N-formylmethionyl-tRNA(fMet) <-> 10-formyltetrahydrofolate(2-) + Met-tRNA(Met) in the intracellular. 10-Formyltetrahydrofolate:L-methionyl-tRNA N-formyltransferase (EC 2.1.2.9), encoded by B603_0106. KEGG R03940.
- H(+) + ATP + 5-Formyltetrahydrofolate <-> H(+) + (6R)-5,10-methenyltetrahydrofolate + ADP + phosphate in the intracellular. 5-Formyltetrahydrofolate cyclo-ligase (ADP-forming) (EC 6.3.3.2), encoded by B603_1072. KEGG R02301.
- (6R)-5,10-methylenetetrahydrofolate + NAD(+) <-> NADH(2-) + (6R)-5,10-methenyltetrahydrofolate in the intracellular. 5,10-methylenetetrahydrofolate:NAD+ oxidoreductase (EC 1.5.1.15, 1.5.1.5), encoded by B603_0498. KEGG R01218.
- 2 H(+) + 2 NADH(2-) + folate <-> (6S)-5,6,7,8-tetrahydrofolate + 2 NAD(+) in the intracellular. 5,6,7,8-tetrahydrofolate:NAD+ oxidoreductase (EC 1.5.1.3), encoded by B603_1076. KEGG R00937.
- 2 H(+) + 2 NADPH + folate <-> 2 NADP(+) + (6S)-5,6,7,8-tetrahydrofolate in the intracellular. 5,6,7,8-tetrahydrofolate:NADP+ oxidoreductase (EC 1.5.1.3), encoded by B603_1076. KEGG R00940.
- D-alanine zwitterion + (6R)-5,10-methylenetetrahydrofolate + H2O <-> 2-methylserine zwitterion + (6S)-5,6,7,8-tetrahydrofolate in the intracellular. 5,10-Methylenetetrahydrofolate:D-alanine 2-hydroxymethyltransferase (EC 2.1.2.7), encoded by B603_0253. KEGG R01225.
- NH4(+) + dihydrolipoylprotein + (6R)-5,10-methylenetetrahydrofolate <-> (6S)-5,6,7,8-tetrahydrofolate + S(8)-aminomethyldihydrolipoylprotein in the intracellular. S-aminomethyldihydrolipoylprotein:(6S)-tetrahydrofolate aminomethyltransferase (ammonia-forming) (EC 2.1.2.10), encoded by B603_0253. KEGG R04125.